One subsystem of PheL1_transposed_filled_constrained (YahyaFarooqi/AntiGEM), a genome-scale metabolic model of Bacillus subtilis subsp. subtilis str. 168: 4 reactions and 4 genes.
The model file names no subsystems; reactions are grouped by the subsystem or pathway that their identifiers have in BiGG, VMH, KEGG or MetaCyc, so a group may be only a fragment of its pathway.

reaction | equation | compartment | EC | gene rule | PMID
Phosphoglycerate dehydrogenase | 3-Phospho-D-glycerate + Nicotinamide adenine dinucleotide <=> 3-Phosphohydroxypyruvate + H+ + Nicotinamide adenine dinucleotide - reduced | cytosol | 1.1.1.95 | serA | -
Phosphoserine transaminase | 3-Phosphohydroxypyruvate + L-Glutamate <=> 2-Oxoglutarate + O-Phospho-L-serine | cytosol | 2.6.1.52 | serC | -
Phosphoserine phosphatase (L-serine) | H2O + O-Phospho-L-serine => Phosphate + L-Serine | cytosol | 3.1.3.3 | rsbX | -
Glycine hydroxymethyltransferase, reversible | L-Serine + 5,6,7,8-Tetrahydrofolate <=> Glycine + H2O + 5,10-Methylenetetrahydrofolate | cytosol | 2.1.2.1 | glyA | -

Subsystem: Glycine and Serine Metabolism